# Cardiolipin Biosynthesis CL(i-13:0/17:0/i-17:0/24:0) (SMP0237313)

Organism: Homo sapiens
Category: Metabolite Pathway / Metabolic

## Description
Cardiolipin (CL) is an important component of the inner mitochondrial membrane where it constitutes about 20% of the total lipid composition. It is essential for the optimal function of numerous enzymes that are involved in mitochondrial energy metabolism (Wikipedia). Cardiolipin biosynthesis occurs mainly in the mitochondria, but there also exists an alternative synthesis route for CDP-diacylglycerol that takes place in the endoplasmic reticulum. This second route may supplement this pathway. All membrane-localized enzymes are coloured dark green in the image. First, dihydroxyacetone phosphate (or glycerone phosphate) from glycolysis is used by the cytosolic enzyme glycerol-3-phosphate dehydrogenase [NAD(+)] to synthesize sn-glycerol 3-phosphate. Second, the mitochondrial outer membrane enzyme glycerol-3-phosphate acyltransferase esterifies an acyl-group to the sn-1 position of sn-glycerol 3-phosphate to form 1-acyl-sn-glycerol 3-phosphate (lysophosphatidic acid or LPA). Third, the enzyme 1-acyl-sn-glycerol-3-phosphate acyltransferase converts LPA into phosphatidic acid (PA or 1,2-diacyl-sn-glycerol 3-phosphate) by esterifying an acyl-group to the sn-2 position of the glycerol backbone. PA is then transferred to the inner mitochondrial membrane to continue cardiolipin synthesis. Fourth, magnesium-dependent phosphatidate cytidylyltransferase catalyzes the conversion of PA into CDP-diacylglycerol. Fifth, CDP-diacylglycerol--glycerol-3-phosphate 3-phosphatidyltransferase synthesizes phosphatidylglycerophosphate (PGP). Sixth, phosphatidylglycerophosphatase and protein-tyrosine phosphatase dephosphorylates PGP to form phosphatidylglycerol (PG). Last, cardiolipin synthase catalyzes the synthesis of cardiolipin by transferring a phosphatidyl group from a second CDP-diacylglycerol to PG. It requires a divalent metal cation cofactor.

## Proteins
Glycerol-3-phosphate dehydrogenase [NAD(+)], cytoplasmic (GPD1, P21695); 1-Acyl-sn-glycerol-3-phosphate acyltransferase epsilon (AGPAT5, Q9NUQ2); Phosphatidate cytidylyltransferase 2 (CDS2, O95674); CDP-diacylglycerol--glycerol-3-phosphate 3-phosphatidyltransferase, mitochondrial (PGS1, Q32NB8); Phosphatidylglycerophosphatase and protein-tyrosine phosphatase 1 (PTPMT1, Q8WUK0); Cardiolipin synthase (CRLS1, Q9UJA2); Glycerol-3-phosphate acyltransferase

## Genes in the diagram
GPAM

## Metabolites
Coenzyme A; Cytidine monophosphate; Cytidine triphosphate; Dihydroxyacetone phosphate; Glycerol 3-phosphate; Heptadecanoyl-CoA; Hydrogen Ion; Isotridecanoyl-CoA; LysoPA(i-13:0/0:0); NAD; NADH; PG(16:0/16:0); Phosphate; Pyrophosphate; Water

## Reactions among these elements
1. Dihydroxyacetone phosphate + NADH => Glycerol 3-phosphate + NAD; catalyst: Glycerol-3-phosphate dehydrogenase [NAD(+)], cytoplasmic (GPD1)
2. Isotridecanoyl-CoA + Glycerol 3-phosphate => Coenzyme A + LysoPA(i-13:0/0:0); catalyst: Glycerol-3-phosphate acyltransferase (GPAM)

## References
PMID 16678169, PMID 21173190, PMID 22409430, PMID 16460752, PMID 24549054, PMID 7772607, PMID 14702039, PMID 17974005